One subsystem of P3_D2 (Mvgnu/glyclact), a genome-scale metabolic model of an organism or community that the file does not name: 118 reactions and 107 genes.
The model file names no subsystems; reactions are grouped by the subsystem or pathway that their identifiers have in BiGG, VMH, KEGG or MetaCyc, so a group may be only a fragment of its pathway.

reaction | equation | compartment | EC | gene rule | PMID
4-amino-4-deoxychorismate synthase | Chorismate + L-Glutamine -> 4-amino-4-deoxychorismate + L-Glutamate | cytosol | 2.6.1.85 | HCFLCFEL_00468 or HCFLCFEL_02286 | -
4-aminobenzoate synthase | 4-amino-4-deoxychorismate -> 4-Aminobenzoate + H+ + Pyruvate | cytosol | 4.1.3.38 | HCFLCFEL_00815 or HCFLCFEL_02035 | -
Dihydropteroate synthase | 4-Aminobenzoate + 6-hydroxymethyl-dihydropterin pyrophosphate -> Dihydropteroate + Diphosphate | cytosol | 2.5.1.15 | HCFLCFEL_01491 | -
Dihydrofolate synthase | ATP + Dihydropteroate + L-Glutamate -> ADP + 7,8-Dihydrofolate + H+ + Phosphate | cytosol | 6.3.2.12, 6.3.2.17 | HCFLCFEL_02246 | -
Dihydrofolate reductase | 7,8-Dihydrofolate + H+ + NADPH <-> NADP+ + 5,6,7,8-Tetrahydrofolate | cytosol | 1.5.1.3 | - | -
1-deoxy-D-xylulose 5-phosphate synthase | Glyceraldehyde 3-phosphate + H+ + Pyruvate -> CO2 + 1-deoxy-D-xylulose 5-phosphate | cytosol | 2.2.1.7 | HCFLCFEL_03529 | -
1-deoxy-D-xylulose reductoisomerase | 1-deoxy-D-xylulose 5-phosphate + H+ + NADPH -> 2-C-methyl-D-erythritol 4-phosphate + NADP+ | cytosol | 1.1.1.267 | HCFLCFEL_02665 | -
Thiazole phosphate synthesis | ATP + L-Cysteine + 1-deoxy-D-xylulose 5-phosphate + L-Tyrosine -> 4-Hydroxy-benzyl alcohol + 4-Methyl-5-(2-phosphoethyl)-thiazole + L-Alanine + AMP + CO2 + H2O + H+ + Diphosphate | cytosol | - | - | -
Thiamine-phosphate diphosphorylase | 2-Methyl-4-amino-5-hydroxymethylpyrimidine diphosphate + 4-Methyl-5-(2-phosphoethyl)-thiazole + H+ -> Diphosphate + Thiamin monophosphate | cytosol | 2.5.1.3 | HCFLCFEL_03323 | -
Thiamine-phosphate kinase | ATP + Thiamin monophosphate -> ADP + Thiamine diphosphate | cytosol | 2.7.4.16 | HCFLCFEL_01090 | -
Thiamin pyrophosphatase | H2O + Thiamine diphosphate -> H+ + Phosphate + Thiamin monophosphate | cytosol | 3.6.1.-, 3.6.1.15 | HCFLCFEL_03359 or HCFLCFEL_03373 | -
Acidphosphatase | 2 H2O + Thiamine diphosphate -> H+ + 2 Phosphate + Thiamin | cytosol | 3.1.3.2 | HCFLCFEL_02373 | -
Thiamine kinase | ATP + Thiamin -> ADP + H+ + Thiamin monophosphate | cytosol | 2.7.1.89 | - | -
Glutamyl-tRNA synthetase | ATP + L-Glutamate + TRNA (Glu) -> AMP + L-Glutamyl-tRNA(Glu) + Diphosphate | cytosol | 6.1.1.17, 6.1.1.24 | HCFLCFEL_01117 | -
Glutamyl-tRNA reductase | L-Glutamyl-tRNA(Glu) + H+ + NADPH -> L-Glutamate 1-semialdehyde + NADP+ + TRNA (Glu) | cytosol | 1.2.1.70 | HCFLCFEL_03430 | -
Glutamate-1-semialdehyde aminotransferase | L-Glutamate 1-semialdehyde <-> 5-Amino-4-oxopentanoate | cytosol | 5.4.3.8 | HCFLCFEL_03441 | -
Porphobilinogen synthase | 2 5-Amino-4-oxopentanoate -> 2 H2O + H+ + Porphobilinogen | cytosol | 4.2.1.24 | HCFLCFEL_03440 | -
Hydroxymethylbilane synthase | H2O + 4 Porphobilinogen -> Hydroxymethylbilane + 4 Ammonium | cytosol | 2.5.1.61, 4.3.1.8 | HCFLCFEL_03438 | -
Uroporphyrinogen-III synthase | Hydroxymethylbilane -> H2O + Uroporphyrinogen III | cytosol | 4.2.1.75 | HCFLCFEL_03439 | -
Uroporphyrinogen methyltransferase | 2 S-Adenosyl-L-methionine + Uroporphyrinogen III -> 2 S-Adenosyl-L-homocysteine + Dihydrosirohydrochlorin + H+ | cytosol | 2.1.1.107 | HCFLCFEL_01445 | -
Sirohydrochlorin dehydrogenase (NAD) | Dihydrosirohydrochlorin + NAD+ -> H+ + NADH + Sirohydrochlorin | cytosol | 1.3.1.76 | HCFLCFEL_01445 | -
Sirohydrochlorin ferrochelatase | Fe2+ + Sirohydrochlorin -> 3 H+ + Siroheme | cytosol | 4.99.1.4 | HCFLCFEL_01445 | -
Uroporphyrinogen decarboxylase (uroporphyrinogen III) | 4 H+ + Uroporphyrinogen III -> 4 CO2 + Coproporphyrinogen III | cytosol | 4.1.1.37 | HCFLCFEL_03431 | -
Coproporphyrinogen oxidase (O2 required) | Coproporphyrinogen III + 2 H+ + O2 -> 2 CO2 + 2 H2O + Protoporphyrinogen IX | cytosol | 1.3.3.3 | HCFLCFEL_02315 | -
Protoporphyrinogen oxidase (aerobic) | 1.5 O2 + Protoporphyrinogen IX -> 3 H2O + Protoporphyrin | cytosol | 1.3.3.4 | HCFLCFEL_02685 or HCFLCFEL_03433 | -
Ferrochelatase | Fe2+ + Protoporphyrin -> 2 H+ + Protoheme | cytosol | 4.99.1.1 | HCFLCFEL_00949 or HCFLCFEL_02719 | -
Heme O synthase | Farnesyl diphosphate + H2O + Protoheme -> Heme O C49H56FeN4O5 + Diphosphate | cytosol | 2.5.1.- | HCFLCFEL_01643 or HCFLCFEL_02352 | -
FCLT2 | Iron(II) mycobactin T + Protoporphyrin -> 2 H+ + Mycobactin T + Protoheme | cytosol | - | HCFLCFEL_00949 | -
Oxygen Independent coproporphyrinogen-III oxidase | 2 S-Adenosyl-L-methionine + Coproporphyrinogen III -> 2 CO2 + 2 5'-Deoxyadenosine + 2 L-Methionine + Protoporphyrinogen IX | cytosol | 1.3.98.3, 1.3.99.22 | HCFLCFEL_02315 | -
5'-deoxyadenosine nuclosidase | 5'-Deoxyadenosine + H2O -> 5'-deoxyribose + Adenine | cytosol | - | HCFLCFEL_01303 | -
GSEALD | L-Glutamate 1-semialdehyde + H2O + NADP+ -> L-Glutamate + 2 H+ + NADPH | cytosol | - | - | -
Pyridoxal 5-phosphate synthase | Glyceraldehyde 3-phosphate + L-Glutamine + D-Ribulose 5-phosphate <-> L-Glutamate + 3 H2O + H+ + Phosphate + Pyridoxal 5'-phosphate | cytosol | 4.3.3.6 | HCFLCFEL_00791 and HCFLCFEL_00792 | -
Pyridoxal 5-phosphate phosphatase | H2O + Pyridoxal 5'-phosphate -> Phosphate + Pyridoxal | cytosol | 3.1.3.74 | HCFLCFEL_01235 or HCFLCFEL_03405 or HCFLCFEL_03413 | -
Pyridoxal kinase | ATP + Pyridoxal -> ADP + H+ + Pyridoxal 5'-phosphate | cytosol | 2.7.1.35 | HCFLCFEL_00789 | -
Adenosylmethionine-8-amino-7-oxononanoate transaminase | 8-Amino-7-oxononanoate + S-Adenosyl-L-methionine <-> S-Adenosyl-4-methylthio-2-oxobutanoate + 7,8-Diaminononanoate | cytosol | 2.6.1.62 | HCFLCFEL_01941 | -
S-adenosylmethione:2-demthylmenaquinole methyltransferase (menaquinone 8) | 2-Demethylmenaquinol 8 + S-Adenosyl-L-methionine -> S-Adenosyl-L-homocysteine + H+ + Menaquinol 8 | cytosol | 2.1.1.163 | HCFLCFEL_01800 | -
Aspartate 1-decarboxylase | L-Aspartate + H+ -> Beta-Alanine + CO2 | cytosol | 4.1.1.11, 4.1.1.15 | HCFLCFEL_00229 | -
Pantothenate synthase | Beta-Alanine + ATP + (R)-Pantoate -> AMP + H+ + (R)-Pantothenate + Diphosphate | cytosol | 6.3.2.1 | HCFLCFEL_00230 | -
Pantothenate kinase | ATP + (R)-Pantothenate -> D-4'-Phosphopantothenate + ADP + H+ | cytosol | 2.7.1.33 | HCFLCFEL_02969 | -
L-aspartate oxidase | L-Aspartate + Fumarate -> H+ + Iminoaspartate + Succinate | cytosol | 1.5.99 | HCFLCFEL_03692 | -
Quinolinate synthase | Dihydroxyacetone phosphate + Iminoaspartate -> 2 H2O + Phosphate + Quinolinate | cytosol | 2.5.1.72 | HCFLCFEL_03691 | -
Nicotinate-nucleotide diphosphorylase (carboxylating) | 2 H+ + 5-Phospho-alpha-D-ribose 1-diphosphate + Quinolinate -> CO2 + Nicotinate D-ribonucleotide + Diphosphate | cytosol | 2.4.2.19 | HCFLCFEL_03693 | -
L-aspartate oxidase | L-Aspartate + O2 -> Hydrogen peroxide + H+ + Iminoaspartate | cytosol | 1.4.3.16 | HCFLCFEL_03692 | -
4-(cytidine 5'-diphospho)-2-C-methyl-D-erythritol kinase | 4-(cytidine 5'-diphospho)-2-C-methyl-D-erythritol + ATP -> 2-phospho-4-(cytidine 5'-diphospho)-2-C-methyl-D-erythritol + ADP + H+ | cytosol | 2.7.1.148 | HCFLCFEL_03126 | -
2-C-methyl-D-erythritol 2,4-cyclodiphosphate synthase | 2-phospho-4-(cytidine 5'-diphospho)-2-C-methyl-D-erythritol -> 2-C-methyl-D-erythritol 2,4-cyclodiphosphate + CMP | cytosol | 4.6.1.12 | HCFLCFEL_02054 | -
Chorismate pyruvate lyase | Chorismate -> 4-Hydroxybenzoate + Pyruvate | cytosol | 4.1.3.40 | - | -
Hydroxybenzoate octaprenyltransferase | 4-Hydroxybenzoate + All-trans-Octaprenyl diphosphate -> 3-Octaprenyl-4-hydroxybenzoate + Diphosphate | cytosol | 2.5.1.39 | - | -
Octaprenyl-hydroxybenzoate decarboxylase | 3-Octaprenyl-4-hydroxybenzoate + H+ -> 2-Octaprenylphenol + CO2 | cytosol | 4.1.1.98 | - | -
2-Octaprenylphenol hydroxylase | 2-Octaprenylphenol + 0.5 O2 -> 2-Octaprenyl-6-hydroxyphenol | cytosol | - | HCFLCFEL_00216 | -
3,4-Dihydroxy-2-butanone-4-phosphate synthase | D-Ribulose 5-phosphate -> 3,4-dihydroxy-2-butanone 4-phosphate + Formate | cytosol | 4.1.99.12 | HCFLCFEL_00613 or HCFLCFEL_03640 | -
Riboflavin synthase | 4-(1-D-Ribitylamino)-5-aminouracil + 3,4-dihydroxy-2-butanone 4-phosphate -> 6,7-Dimethyl-8-(1-D-ribityl)lumazine + 2 H2O + Phosphate | cytosol | 2.5.1.78, 2.5.1.9 | HCFLCFEL_03641 | -
Riboflavin synthase | 2 6,7-Dimethyl-8-(1-D-ribityl)lumazine -> 4-(1-D-Ribitylamino)-5-aminouracil + Riboflavin C17H20N4O6 | cytosol | 2.5.1.9 | HCFLCFEL_03639 | -
Riboflavin kinase | ATP + Riboflavin C17H20N4O6 -> ADP + FMN C17H19N4O9P + H+ | cytosol | 2.7.1.26 | HCFLCFEL_01269 | -
FMN adenylyltransferase | ATP + FMN C17H19N4O9P + H+ -> FAD + Diphosphate | cytosol | 2.7.7.2 | HCFLCFEL_01269 | -
FMN reductase | FMN C17H19N4O9P + H+ + NADH -> Reduced FMN + NAD+ | cytosol | 1.5.1.-, 1.5.1.36, 1.5.1.39, 1.5.1.41, 1.5.1.42 | HCFLCFEL_01245 or HCFLCFEL_03106 | -
FMN reductase | FMN C17H19N4O9P + H+ + NADPH -> Reduced FMN + NADP+ | cytosol | 1.5.1.-, 1.5.1.38, 1.5.1.39 | HCFLCFEL_01245 | -
2 3 dihydroxybenzoylserine hydrolase | 2,3-dihydroxybenzoylserine + H2O -> 2,3-Dihydroxybenzoate + L-Serine | cytosol | - | - | -
2,3-dihydro-2,3-dihydroxybenzoate dehydrogenase | 2,3-Dihydro-2,3-dihydroxybenzoate + NAD+ <-> 2,3-Dihydroxybenzoate + H+ + NADH | cytosol | 1.3.1.28 | HCFLCFEL_01620 or HCFLCFEL_02261 or HCFLCFEL_03479 or HCFLCFEL_03556 | -
(L-seryl)adenylate synthase | ATP + H+ + L-Serine <-> Diphosphate + L-seryl-AMP | cytosol | - | HCFLCFEL_03877 | -
1-hydroxy-2-methyl-2-(E)-butenyl 4-diphosphate reductase (dmpp) | 1-hydroxy-2-methyl-2-(E)-butenyl 4-diphosphate + H+ + NADH -> Dimethylallyl diphosphate + H2O + NAD+ | cytosol | 1.17.1.2 | HCFLCFEL_02185 or HCFLCFEL_03726 | -
Dimethylallyltranstransferase | Dimethylallyl diphosphate + Isopentenyl diphosphate -> Geranyl diphosphate + Diphosphate | cytosol | 2.5.1.1 | HCFLCFEL_02142 or HCFLCFEL_03047 | -
Geranyltranstransferase | Geranyl diphosphate + Isopentenyl diphosphate -> Farnesyl diphosphate + Diphosphate | cytosol | 2.5.1.10 | HCFLCFEL_03736 | -
Octaprenyl pyrophosphate synthase | Farnesyl diphosphate + 5 Isopentenyl diphosphate -> All-trans-Octaprenyl diphosphate + 5 Diphosphate | cytosol | 2.5.1.90 | HCFLCFEL_03047 | -
1,4-dihydroxy-2-naphthoate octaprenyltransferase | 1,4-Dihydroxy-2-naphthoate + All-trans-Octaprenyl diphosphate -> 2-Demethylmenaquinone 8 + CO2 + H+ + Diphosphate | cytosol | - | HCFLCFEL_01762 | -
S-adenosylmethione:2-demethylmenaquinone methyltransferase | 2-Demethylmenaquinone 8 + S-Adenosyl-L-methionine -> S-Adenosyl-L-homocysteine + H+ + Menaquinone 8 | cytosol | - | HCFLCFEL_01058 or HCFLCFEL_01800 | -
Isopentenyl-diphosphate D-isomerase | Isopentenyl diphosphate <-> Dimethylallyl diphosphate | cytosol | 5.3.3.2 | HCFLCFEL_03048 | -
1-Deoxy-D-xylulose kinase | ATP + 1-deoxy-D-xylulose -> ADP + 1-deoxy-D-xylulose 5-phosphate + H+ | cytosol | 2.7.1 | HCFLCFEL_01431 | -
R01195 | Reduced ferredoxin + H+ + NADP+ -> Oxidized ferredoxin + NADPH | cytosol | - | HCFLCFEL_01802 | -
GDP diphosphokinase | ATP + GDP -> AMP + H+ + Guanosine 3',5'-bis(diphosphate) | cytosol | 2.7.6.5 | - | -
Guanosine-3',5'-bis(diphosphate) 3'-diphosphatase | H2O + Guanosine 3',5'-bis(diphosphate) -> GDP + Diphosphate | cytosol | 3.1.7.2 | HCFLCFEL_03627 | -
Glutathione oxidoreductase | Oxidized glutathione + H+ + NADPH <-> 2 Reduced glutathione + NADP+ | cytosol | 1.8.1.7 | HCFLCFEL_00187 or HCFLCFEL_00728 | -
Glutathione hydralase (periplasmic) | Reduced glutathione + H2O -> Cys Gly + L-Glutamate | periplasm | 3.4.19.13 | - | -
GTP cyclohydrolase I | GTP + H2O -> 2-Amino-4-hydroxy-6-(erythro-1,2,3-trihydroxypropyl)dihydropteridine triphosphate + Formate + H+ | cytosol | 3.5.4.16 | HCFLCFEL_01492 | -
Dihydroneopterin triphosphate pyrophosphatase | 2-Amino-4-hydroxy-6-(erythro-1,2,3-trihydroxypropyl)dihydropteridine triphosphate + H2O -> Dihydroneopterin monophosphate + H+ + Diphosphate | cytosol | 3.6.1.67 | HCFLCFEL_00005 or HCFLCFEL_00476 or HCFLCFEL_02095 | -
Dihydroneopterin monophosphate dephosphorylase | Dihydroneopterin monophosphate + H2O -> Dihydroneopterin + Phosphate | cytosol | 3.6.1.- | HCFLCFEL_00005 | -
Dihydroneopterin aldolase reversible | Dihydroneopterin <-> 6-hydroxymethyl dihydropterin + Glycolaldehyde | cytosol | 4.1.2.25 | HCFLCFEL_01490 | -
6-hydroxymethyl-dihydropterin pyrophosphokinase | 6-hydroxymethyl dihydropterin + ATP -> 6-hydroxymethyl-dihydropterin pyrophosphate + AMP + H+ | cytosol | 2.7.6.3 | HCFLCFEL_01489 | -
GTP cyclohydrolase II (25drapp) | GTP + 3 H2O -> 2,5-Diamino-6-(ribosylamino)-4-(3H)-pyrimidinone 5'-phosphate + Formate + 2 H+ + Diphosphate | cytosol | 3.5.4.25 | HCFLCFEL_00613 or HCFLCFEL_03640 | -
Diaminohydroxyphosphoribosylaminopryrimidine deaminase (25drapp) | 2,5-Diamino-6-(ribosylamino)-4-(3H)-pyrimidinone 5'-phosphate + H2O + H+ -> 5-Amino-6-(5'-phosphoribosylamino)uracil + Ammonium | cytosol | 3.5.4.26 | HCFLCFEL_03638 | -
5-amino-6-(5-phosphoribosylamino)uracil reductase | 5-Amino-6-(5'-phosphoribosylamino)uracil + H+ + NADPH -> 5-Amino-6-(5'-phosphoribitylamino)uracil + NADP+ | cytosol | 1.1.1.193 | HCFLCFEL_03638 | -
Pyrimidine phosphatase | 5-Amino-6-(5'-phosphoribitylamino)uracil + H2O -> 4-(1-D-Ribitylamino)-5-aminouracil + Phosphate | cytosol | 3.1.3.-, 3.1.3.104 | - | -
GTP diphosphokinase | ATP + GTP -> AMP + Guanosine 3'-diphosphate 5'-triphosphate + H+ | cytosol | 2.7.6.5 | HCFLCFEL_00804 | -
Guanosine 3'-diphosphate 5'-triphosphate 3'-diphosphatase | Guanosine 3'-diphosphate 5'-triphosphate + H2O -> GTP + Diphosphate | cytosol | 3.1.7.2 | HCFLCFEL_03627 | -
Hydroxyethylthiazole kinase | 4-Methyl-5-(2-hydroxyethyl)-thiazole + ATP -> 4-Methyl-5-(2-phosphoethyl)-thiazole + ADP + H+ | cytosol | 2.7.1.50 | HCFLCFEL_03324 | -
Hydroxymethylpyrimidine kinase (ATP) | 4-Amino-5-hydroxymethyl-2-methylpyrimidine + ATP -> 4-Amino-2-methyl-5-phosphomethylpyrimidine + ADP + H+ | cytosol | 2.7.1.49 | HCFLCFEL_00789 or HCFLCFEL_03323 | -
Phosphomethylpyrimidine kinase | 4-Amino-2-methyl-5-phosphomethylpyrimidine + ATP -> 2-Methyl-4-amino-5-hydroxymethylpyrimidine diphosphate + ADP | cytosol | 2.7.4.7 | HCFLCFEL_03323 | -
2-Methyl-4-amino-5-hydroxymethylpyrimidine diphosphatase | 2-Methyl-4-amino-5-hydroxymethylpyrimidine diphosphate + H2O -> 4-Amino-2-methyl-5-phosphomethylpyrimidine + H+ + Phosphate | cytosol | - | HCFLCFEL_03359 | -
Isochorismate synthase | Chorismate <-> Isochorismate | cytosol | 5.4.4.2 | HCFLCFEL_01798 | -
Isochorismatase | H2O + Isochorismate -> 2,3-Dihydro-2,3-dihydroxybenzoate + Pyruvate | cytosol | 3.3.2.1 | HCFLCFEL_00684 or HCFLCFEL_03709 | -
2-succinyl-5-enolpyruvyl-6-hydroxy-3-cyclohexene-1-carboxylate synthase | 2-Oxoglutarate + H+ + Isochorismate -> 2-succinyl-5-enolpyruvyl-6-hydroxy-3-cyclohexene-1-carboxylate + CO2 | cytosol | 2.2.1.9 | HCFLCFEL_01796 | -
2-succinyl-6-hydroxy-2,4-cyclohexadiene 1-carboxylate synthase | 2-succinyl-5-enolpyruvyl-6-hydroxy-3-cyclohexene-1-carboxylate -> 2-Succinyl-6-hydroxy-2,4-cyclohexadiene-1-carboxylate + Pyruvate | cytosol | 4.2.99.20 | HCFLCFEL_00853 or HCFLCFEL_01796 | -
O-succinylbenzoate-CoA synthase | 2-Succinyl-6-hydroxy-2,4-cyclohexadiene-1-carboxylate -> H2O + O-Succinylbenzoate | cytosol | 4.2.1.113 | - | -
O-succinylbenzoate-CoA ligase | ATP + CoA + O-Succinylbenzoate -> AMP + Diphosphate + O-Succinylbenzoyl-CoA | cytosol | 6.2.1.26 | HCFLCFEL_03033 and HCFLCFEL_03851 | -
Naphthoate synthase | O-Succinylbenzoyl-CoA -> CoA + 1,4-Dihydroxy-2-naphthoate | cytosol | 4.1.3.36 | HCFLCFEL_03034 or HCFLCFEL_03574 | -
1-hydroxy-2-methyl-2-(E)-butenyl 4-diphosphate reductase (ipdp) | 1-hydroxy-2-methyl-2-(E)-butenyl 4-diphosphate + H+ + NADH -> H2O + Isopentenyl diphosphate + NAD+ | cytosol | 1.17.1.2 | HCFLCFEL_02185 | -
L threonine kinase | ATP + L-Threonine -> ADP + H+ + L-Threonine O-3-phosphate | cytosol | 2.7.1.177 | HCFLCFEL_00467 | -
3-methyl-2-oxobutanoate hydroxymethyltransferase | 3-Methyl-2-oxobutanoate + H2O + 5,10-Methylenetetrahydrofolate -> 2-Dehydropantoate + 5,6,7,8-Tetrahydrofolate | cytosol | 2.1.2.11 | HCFLCFEL_00228 | -
2-dehydropantoate 2-reductase | 2-Dehydropantoate + H+ + NADPH -> NADP+ + (R)-Pantoate | cytosol | 1.1.1.169 | HCFLCFEL_00231 or HCFLCFEL_01130 | -
NAD diphosphatase | H2O + NAD+ -> AMP + 2 H+ + NMN | cytosol | 3.6.1.22, 3.6.1.9 | HCFLCFEL_00978 or HCFLCFEL_02859 | -
Nicotinamide-nucleotide adenylyltransferase | ATP + H+ + NMN -> NAD+ + Diphosphate | cytosol | 2.7.7.1, 2.7.7.18 | HCFLCFEL_01876 or HCFLCFEL_02258 | -
Nicotinamide-nucleotide amidase | H2O + NMN -> Ammonium + Nicotinate D-ribonucleotide | cytosol | 3.5.1.42 | HCFLCFEL_01220 | -
NAD kinase | ATP + NAD+ -> ADP + H+ + NADP+ | cytosol | 2.7.1.23 | HCFLCFEL_02092 | -
NAD nucleosidase | H2O + NAD+ -> ADPribose + H+ + Nicotinamide | cytosol | 3.2.2.5, 3.2.2.6, 3.5.1.- | - | -
Nicotinamidase | H2O + Nicotinamide -> Nicotinate + Ammonium | cytosol | 3.5.1.19 | HCFLCFEL_02024 or HCFLCFEL_02029 | -
NAD synthase (nh3) | ATP + Deamino-NAD+ + Ammonium -> AMP + H+ + NAD+ + Diphosphate | cytosol | 6.3.1.5, 6.3.5.1 | HCFLCFEL_01302 | -
PDBL_3 | Dihydroxyacetone phosphate + L-Glutamine + D-Ribulose 5-phosphate -> L-Glutamate + 3 H2O + H+ + Phosphate + Pyridoxal 5'-phosphate | cytosol | - | HCFLCFEL_00791 and HCFLCFEL_00792 | -
PDBL_4 | Dihydroxyacetone phosphate + L-Glutamine + Alpha-D-Ribose 5-phosphate -> L-Glutamate + 3 H2O + H+ + Phosphate + Pyridoxal 5'-phosphate | cytosol | - | HCFLCFEL_00791 and HCFLCFEL_00792 | -
Erythronate 4-phosphate (4per) dehydrogenase | 4-Phospho-D-erythronate + NAD+ <-> H+ + NADH + 2-Oxo-3-hydroxy-4-phosphobutanoate | cytosol | 1.1.1.290 | HCFLCFEL_00259 | -
PNCDC | H+ + N-Pantothenoylcysteine -> CO2 + Pantetheine | cytosol | 4.1.1.30 | HCFLCFEL_02969 | -
Phosphopantothenoylcysteine decarboxylase | N-((R)-4-Phosphopantothenoyl)-L-cysteine + H+ -> CO2 + Pantetheine 4'-phosphate | cytosol | 4.1.1.36 | HCFLCFEL_00763 | -
Pantetheine-phosphate adenylyltransferase | ATP + H+ + Pantetheine 4'-phosphate -> Dephospho-CoA + Diphosphate | cytosol | 2.7.7.3 | HCFLCFEL_01087 | -
Dephospho-CoA kinase | ATP + Dephospho-CoA -> ADP + CoA + H+ | cytosol | 2.7.1.24 | HCFLCFEL_02192 | -
Pyridoxamine kinase | ATP + Pyridoxamine -> ADP + H+ + Pyridoxamine 5'-phosphate | cytosol | 2.7.1.35 | HCFLCFEL_00789 | -
Pyridoxamine 5'-phosphate oxidase | H2O + O2 + Pyridoxamine 5'-phosphate -> Hydrogen peroxide + Ammonium + Pyridoxal 5'-phosphate | cytosol | 1.4.3.5 | HCFLCFEL_02372 | -
Ribosylnicotinamide kinase | ATP + N Ribosylnicotinamide -> ADP + H+ + NMN | cytosol | 2.7.1.22 | HCFLCFEL_01876 | -
Pyridoxine 5'-phosphate oxidase | O2 + Pyridoxine 5'-phosphate -> Hydrogen peroxide + Pyridoxal 5'-phosphate | cytosol | 1.4.3.5 | HCFLCFEL_02372 | -
Pyridoxine 5-phosphate phosphatase | H2O + Pyridoxine 5'-phosphate -> Phosphate + Pyridoxine | cytosol | 3.1.3.74 | HCFLCFEL_03405 | -
Pyridoxine kinase | ATP + Pyridoxine -> ADP + H+ + Pyridoxine 5'-phosphate | cytosol | 2.7.1.35 | HCFLCFEL_00789 | -

Genes: HCFLCFEL_03359, HCFLCFEL_01303, HCFLCFEL_00815, HCFLCFEL_02035, HCFLCFEL_00468, HCFLCFEL_02286, HCFLCFEL_01941, HCFLCFEL_01800, HCFLCFEL_01058, HCFLCFEL_03638, HCFLCFEL_00229, HCFLCFEL_03692, HCFLCFEL_03126, HCFLCFEL_02315, HCFLCFEL_00613, HCFLCFEL_03640, HCFLCFEL_01620, HCFLCFEL_02261, HCFLCFEL_03479, HCFLCFEL_03556, HCFLCFEL_02246, HCFLCFEL_01762, HCFLCFEL_01490, HCFLCFEL_01491, HCFLCFEL_02142, HCFLCFEL_03047, HCFLCFEL_02185, HCFLCFEL_03726, HCFLCFEL_00005, HCFLCFEL_00476, HCFLCFEL_02095, HCFLCFEL_02192, HCFLCFEL_00231, HCFLCFEL_01130, HCFLCFEL_02665, HCFLCFEL_03529, HCFLCFEL_01431, HCFLCFEL_00949, HCFLCFEL_02719, HCFLCFEL_01269, HCFLCFEL_01245, HCFLCFEL_03106, HCFLCFEL_01802, HCFLCFEL_03441, HCFLCFEL_03627, HCFLCFEL_03430, HCFLCFEL_01117, HCFLCFEL_03736, HCFLCFEL_00187, HCFLCFEL_00728, HCFLCFEL_01492, HCFLCFEL_00804, HCFLCFEL_01643, HCFLCFEL_02352, HCFLCFEL_03324, HCFLCFEL_03438, HCFLCFEL_00789, HCFLCFEL_03323, HCFLCFEL_01489, HCFLCFEL_01798, HCFLCFEL_00684, HCFLCFEL_03709, HCFLCFEL_03048, HCFLCFEL_00467, HCFLCFEL_02054, HCFLCFEL_00228, HCFLCFEL_00978, HCFLCFEL_02859, HCFLCFEL_02092, HCFLCFEL_01302, HCFLCFEL_01876, HCFLCFEL_02258, HCFLCFEL_01220, HCFLCFEL_02024, HCFLCFEL_02029, HCFLCFEL_03693, HCFLCFEL_03034, HCFLCFEL_03574, HCFLCFEL_00216, HCFLCFEL_00230, HCFLCFEL_00791, HCFLCFEL_00792, HCFLCFEL_02372, HCFLCFEL_03405, HCFLCFEL_00259, HCFLCFEL_02969, HCFLCFEL_03440, HCFLCFEL_00763, HCFLCFEL_02685, HCFLCFEL_03433, HCFLCFEL_01087, HCFLCFEL_01235, HCFLCFEL_03413, HCFLCFEL_03691, HCFLCFEL_03641, HCFLCFEL_03639, HCFLCFEL_01796, HCFLCFEL_03877, HCFLCFEL_00853, HCFLCFEL_01445, HCFLCFEL_03033, HCFLCFEL_03851, HCFLCFEL_03373, HCFLCFEL_02373, HCFLCFEL_01090, HCFLCFEL_03439, HCFLCFEL_03431

Subsystem: Cofactor and Prosthetic Group Biosynthesis